One subsystem of Leaf427 (apachecolab/GEM-Generation-Pipeline), a genome-scale metabolic model of an organism or community that the file does not name: 1223 reactions and 576 genes (part 3 of 7).

367. 3 hydroxyacyl CoA dehydratase  3 hydroxy  5Z  tetradecenyl CoA
   3-hydroxy-(5Z)-dodecenoyl-CoA <=> H_2O + Trans cis tetradeca 2 5 dienoyl CoA  (cytosol)
   Genes: WP_056690268.1

368. 3 hydroxyacyl CoA dehydratase  3 hydroxy  6Z  octadecenyl CoA
   S 3 hydroxy 6Z octadecenyl CoA <=> H_2O + Trans cis octadeca 2 6 dienoyl CoA  (cytosol)
   Genes: WP_056690268.1

369. 3 hydroxyacyl CoA dehydratase  3 hydroxy  4Z  hexadecenyl CoA
   S 3 hydroxy 4Z hexadecenyl CoA <=> H_2O + Trans cis hexadeca 2 4 dienoyl CoA  (cytosol)
   Genes: WP_056690268.1

370. 3 hydroxyacyl CoA dehydratase  3 hydroxy  9Z 12Z  octadec dienyl CoA
   S 3 hydroxy 9Z 12Z octadecedienyl CoA <=> H_2O + Trans cis cis octadeca 2 9 12 trienoyl CoA  (cytosol)
   Genes: WP_056690268.1

371. 3 hydroxyacyl CoA dehydratase  3 hydroxy  7Z 10Z  hexadec dienyl CoA
   3-hydroxy-(7Z,10Z)-hexadecadienoyl-CoA <=> H_2O + Trans cis cis hexadeca 2 7 10 trienoyl CoA  (cytosol)
   Genes: WP_056690268.1

372. 3 hydroxyacyl CoA dehydratase  3 hydroxy  5Z 8Z  tetradec dienyl CoA
   S 3 hydroxy 5Z 8Z tetradecedienyl CoA <=> H_2O + Trans cis cis tetradec 2 5 8 trienoyl CoA  (cytosol)
   Genes: WP_056690268.1

373. 3 hydroxyacyl CoA dehydratase  3 hydroxy  6Z  dodedecenyl CoA
   S 3 hydroxy 6Z dodedecenyl CoA <=> Trans cis dodedec 2 6 dienoyl CoA + H_2O  (cytosol)
   Genes: WP_056690268.1

374. 3 hydroxyacyl Coa dehydratase   R  3 hydroxy  6Z  dodedecenyl CoA
   3 hydroxy 6Z dodedecenyl CoA <=> Trans cis dodedec 2 6 dienoyl CoA + H_2O  (cytosol)
   Genes: WP_082537528.1

375. 3 hydroxyacyl CoA dehydratase  3 hydroxydodecanoyl CoA, EC 4.2.1.17, 4.2.1.74
   (S)-3-Hydroxydodecanoyl-CoA <=> H_2O + Trans Dodec 2 enoyl CoA  (cytosol)
   Genes: WP_056690575.1

376. 3-hydroxyacyl-CoA dehydratase (3-hydroxyoctadecanoyl-CoA), EC 4.2.1.134, 4.2.1.17
   (S)-3-Hydroxyoctadecanoyl-CoA <=> H_2O + Trans-Octadec-2-enoyl-CoA  (cytosol)
   Genes: WP_056690268.1 or WP_056690575.1

377. Enterochelin Esterase, EC 3.1.1
   Enterochelin + 3 H_2O => 3 2,3-dihydroxybenzoylserine + 2 H+  (cytosol)
   Genes: WP_056698200.1

378. Enterochelin Esterase (Fe containing)
   Fe-enterobactin + 3 H_2O => 3 2,3-dihydroxybenzoylserine + Iron (III) + 2 H+  (cytosol)
   Genes: WP_056698200.1

379. Enterobactin hydrolase
   Enterochelin + H_2O => 2-3-dihydroxybenzoylserine trimer  (cytosol)
   Genes: WP_056698200.1

380. Ethanesulfonate transport via ABC system (periplasm)
   ATP [cytosol] + Ethanesulfonate [periplasm] + H_2O [cytosol] => ADP [cytosol] + Ethanesulfonate [cytosol] + H+ [cytosol] + Phosphate [cytosol]
   Genes: WP_056687780.1 or WP_056691824.1 or (WP_056691824.1 and WP_056691825.1) or (WP_056687758.1 and WP_056687761.1 and WP_200944628.1) or (WP_056691824.1 and WP_056691825.1 and WP_156382159.1)

381. Ethanesulfonate transport via ABC system
   ATP [cytosol] + Ethanesulfonate [extracellular space] + H_2O [cytosol] => ADP [cytosol] + Ethanesulfonate [cytosol] + H+ [cytosol] + Phosphate [cytosol]
   Genes: WP_056696148.1 and WP_082537317.1

382. D-fructose 1-phosphate phosphatase
   D-Fructose 1-phosphate + H_2O => D-Fructose + Phosphate  (cytosol)
   Genes: WP_056694300.1 or WP_056697795.1 or WP_056700014.1

383. D-fructose 6-phosphate phosphatase
   D-Fructose 6-phosphate + H_2O => D-Fructose + Phosphate  (cytosol)
   Genes: WP_056694300.1 or WP_056697795.1 or WP_056700014.1

384. Fatty-acid-CoA thioesterase (tetradecenoate)
   H_2O + Tetradecenoyl-CoA (n-C14:1CoA) => CoA + H+ + Tetradecenoate (n-C14:1)  (cytosol)
   Genes: WP_056699488.1

385. 2-acyl-glycerophospho-ethanolamine acyltransferase (n-C14:1)
   2-Acyl-sn-glycero-3-phosphoethanolamine (n-C14:1) + ATP + Tetradecenoate (n-C14:1) => AMP + Phosphatidylethanolamine (ditetradec-7-enoyl, n-C14:1) + Diphosphate  (cytosol)
   Genes: WP_056700179.1

386. Phosphatidylethanolamine transport via ABC system (n-C14:1, periplasm)
   ATP [cytosol] + H_2O [cytosol] + Phosphatidylethanolamine (ditetradec-7-enoyl, n-C14:1) [cytosol] => ADP [cytosol] + H+ [cytosol] + Phosphatidylethanolamine (ditetradec-7-enoyl, n-C14:1) [periplasm] + Phosphate [cytosol]
   Genes: WP_056687899.1 or WP_056688442.1

387. Phospholipase A1 (phosphatidylethanolamine, n-C14:1) (periplasm)
   H_2O + Phosphatidylethanolamine (ditetradec-7-enoyl, n-C14:1) => 2-Acyl-sn-glycero-3-phosphoethanolamine (n-C14:1) + H+ + Tetradecenoate (n-C14:1)  (periplasm)

388. 2-Acyl-sn-glycero-3-phosphoethanolamine (n-C14:1) transporter via facilitated diffusion (periplasm)
   2-Acyl-sn-glycero-3-phosphoethanolamine (n-C14:1) [periplasm] => 2-Acyl-sn-glycero-3-phosphoethanolamine (n-C14:1) [cytosol]

389. Fatty-acid-CoA ligase (tetradecenoate transport via vectoral Co-A coupling)
   ATP [cytosol] + CoA [cytosol] + H+ [periplasm] + Tetradecenoate (n-C14:1) [periplasm] => AMP [cytosol] + H+ [cytosol] + Diphosphate [cytosol] + Tetradecenoyl-CoA (n-C14:1CoA) [cytosol]
   Genes: WP_200944779.1

390. 2-acyl-glycerophospho-glycerol acyltransferase (n-C14:1)
   2-Acyl-sn-glycero-3-phosphoglycerol (n-C14:1) + ATP + Tetradecenoate (n-C14:1) => AMP + Phosphatidylglycerol (ditetradec-7-enoyl, n-C14:1) + Diphosphate  (cytosol)
   Genes: WP_056700179.1

391. Phosphatidylglycerol transport via ABC system (n-C14:1, periplasm)
   ATP [cytosol] + H_2O [cytosol] + Phosphatidylglycerol (ditetradec-7-enoyl, n-C14:1) [cytosol] => ADP [cytosol] + H+ [cytosol] + Phosphatidylglycerol (ditetradec-7-enoyl, n-C14:1) [periplasm] + Phosphate [cytosol]
   Genes: WP_056687899.1 or WP_056688442.1

392. Phospholipase A1 (phosphatidylglycerol, n-C14:1) (periplasm)
   H_2O + Phosphatidylglycerol (ditetradec-7-enoyl, n-C14:1) => 2-Acyl-sn-glycero-3-phosphoglycerol (n-C14:1) + H+ + Tetradecenoate (n-C14:1)  (periplasm)

393. 2-Acyl-sn-glycero-3-phosphoglycerol (n-C14:1) transporter via facilitated diffusion (periplasm)
   2-Acyl-sn-glycero-3-phosphoglycerol (n-C14:1) [periplasm] => 2-Acyl-sn-glycero-3-phosphoglycerol (n-C14:1) [cytosol]

394. Fatty-acid-CoA thioesterase (hexadecenoate)
   H_2O + Hexadecenoyl-CoA (n-C16:1CoA) => CoA + H+ + Hexadecenoate (n-C16:1)  (cytosol)
   Genes: WP_056689549.1 or WP_056699488.1

395. 2-acyl-glycerophospho-ethanolamine acyltransferase (n-C16:1)
   2-Acyl-sn-glycero-3-phosphoethanolamine (n-C16:1) + ATP + Hexadecenoate (n-C16:1) => AMP + Phosphatidylethanolamine (dihexadec-9enoyl, n-C16:1) + Diphosphate  (cytosol)
   Genes: WP_056700179.1

396. Phosphatidylethanolamine transport via ABC system (n-C16:1, periplasm)
   ATP [cytosol] + H_2O [cytosol] + Phosphatidylethanolamine (dihexadec-9enoyl, n-C16:1) [cytosol] => ADP [cytosol] + H+ [cytosol] + Phosphatidylethanolamine (dihexadec-9enoyl, n-C16:1) [periplasm] + Phosphate [cytosol]
   Genes: WP_056687899.1 or WP_056688442.1

397. Phospholipase A1 (phosphatidylethanolamine, n-C16:1) (periplasm)
   H_2O + Phosphatidylethanolamine (dihexadec-9enoyl, n-C16:1) => 2-Acyl-sn-glycero-3-phosphoethanolamine (n-C16:1) + H+ + Hexadecenoate (n-C16:1)  (periplasm)

398. 2-Acyl-sn-glycero-3-phosphoethanolamine (n-C16:1) transporter via facilitated diffusion (periplasm)
   2-Acyl-sn-glycero-3-phosphoethanolamine (n-C16:1) [periplasm] => 2-Acyl-sn-glycero-3-phosphoethanolamine (n-C16:1) [cytosol]

399. Fatty-acid-CoA ligase (hexadecenoate transport via vectoral Co-A coupling)
   ATP [cytosol] + CoA [cytosol] + H+ [periplasm] + Hexadecenoate (n-C16:1) [periplasm] => AMP [cytosol] + H+ [cytosol] + Hexadecenoyl-CoA (n-C16:1CoA) [cytosol] + Diphosphate [cytosol]
   Genes: WP_200944779.1

400. Acyl CoA dehydrogenase  cis hexadec 9 enoyl CoA
   FAD + Hexadecenoyl-CoA (n-C16:1CoA) <=> FADH2 + (E)-hexadec-2-enoyl-CoA  (cytosol)
   Genes: WP_056694842.1

401. 2-acyl-glycerophospho-glycerol acyltransferase (n-C16:1)
   2-Acyl-sn-glycero-3-phosphoglycerol (n-C16:1) + ATP + Hexadecenoate (n-C16:1) => AMP + Phosphatidylglycerol (dihexadec-9-enoyl, n-C16:1) + Diphosphate  (cytosol)
   Genes: WP_056700179.1

402. Phosphatidylglycerol transport via ABC system (n-C16:1, periplasm)
   ATP [cytosol] + H_2O [cytosol] + Phosphatidylglycerol (dihexadec-9-enoyl, n-C16:1) [cytosol] => ADP [cytosol] + H+ [cytosol] + Phosphatidylglycerol (dihexadec-9-enoyl, n-C16:1) [periplasm] + Phosphate [cytosol]
   Genes: WP_056687899.1 or WP_056688442.1

403. Phospholipase A1 (phosphatidylglycerol, n-C16:1) (periplasm)
   H_2O + Phosphatidylglycerol (dihexadec-9-enoyl, n-C16:1) => 2-Acyl-sn-glycero-3-phosphoglycerol (n-C16:1) + H+ + Hexadecenoate (n-C16:1)  (periplasm)

404. 2-Acyl-sn-glycero-3-phosphoglycerol (n-C16:1) transporter via facilitated diffusion (periplasm)
   2-Acyl-sn-glycero-3-phosphoglycerol (n-C16:1) [periplasm] => 2-Acyl-sn-glycero-3-phosphoglycerol (n-C16:1) [cytosol]

405. Phospholipase A2 (phosphatidylglycerol, n-C16:1) (periplasm)
   H_2O + Phosphatidylglycerol (dihexadec-9-enoyl, n-C16:1) => 1-Acyl-sn-glycero-3-phosphoglycerol (n-C16:1) + H+ + Hexadecenoate (n-C16:1)  (periplasm)

406. Lysophospholipase L1 (2-acylglycerophosphoglycerol, n-C16:1) (periplasm)
   1-Acyl-sn-glycero-3-phosphoglycerol (n-C16:1) + H_2O => Glycerophosphoglycerol + H+ + Hexadecenoate (n-C16:1)  (periplasm)
   Genes: WP_056695314.1

407. Sn-glycerol-3-phosphoglycerol transport via ABC system (periplasm)
   ATP [cytosol] + Glycerophosphoglycerol [periplasm] + H_2O [cytosol] => ADP [cytosol] + Glycerophosphoglycerol [cytosol] + H+ [cytosol] + Phosphate [cytosol]
   Genes: (WP_056695598.1 and WP_056698010.1 and WP_056698013.1 and WP_056698015.1) or (WP_056698010.1 and WP_056698013.1 and WP_056698015.1 and WP_056698783.1)

408. FAO11
   ATP + 8 CoA + 6 FAD + 7 H_2O + Hexadecenoate (n-C16:1) + 7 NAD+ => 8 Acetyl-CoA + AMP + 6 FADH2 + 7 H+ + 7 NADH + Diphosphate  (cytosol)
   Genes: WP_056696864.1 and WP_056696868.1

409. Linoleoyl-CoA hydrolase (18:2(9Z,12Z)), EC 3.1.2.2
   H_2O + Linoleic coenzyme A => CoA + H+ + Linoleic acid (all cis C18:2) n-6  (cytosol)
   Genes: WP_056699488.1

410. Fatty acid CoA thioesterase  heptanoate
   H_2O + Heptanoyl-COA => CoA + H+ + Heptanoate  (cytosol)
   Genes: WP_056699488.1

411. Acyl-CoA synthetase (7:0)
   ATP + CoA + Heptanoate => AMP + Heptanoyl-COA + Diphosphate  (cytosol)
   Genes: WP_200944779.1

412. Fatty-acid-CoA thioesterase (octanoate)
   H_2O + Octanoyl-CoA (n-C8:0CoA) => CoA + H+ + Octanoate (n-C8:0)  (cytosol)
   Genes: WP_056699488.1

413. Fatty acid CoA thioesterase  nonanoate
   H_2O + Nonanoyl CoA => CoA + H+ + Nonanoate  (cytosol)
   Genes: WP_056699488.1

414. Fatty acid  CoA ligase  nonanoic acid
   ATP + CoA + Nonanoate => AMP + Nonanoyl CoA + Diphosphate  (cytosol)
   Genes: WP_200944779.1

415. Acyl CoA dehydrogenase  nonanoyl CoA
   FAD + Nonanoyl CoA <=> FADH2 + 2 H+ + Nona 2 enoyl CoA  (cytosol)
   Genes: WP_056694842.1

416. 3 hydroxyacyl Coa dehydratase   3R  3 hydroxynonanoyl CoA
   3 Hydroxynonanoyl CoA <=> H_2O + Nona 2 enoyl CoA  (cytosol)
   Genes: WP_082537528.1

417. FAO10
   ATP + 9 CoA + 7 FAD + 8 H_2O + 8 NAD+ + Octadecenoate (n-C18:1) => 9 Acetyl-CoA + AMP + 7 FADH2 + 8 H+ + 8 NADH + Diphosphate  (cytosol)
   Genes: WP_056696864.1 and WP_056696868.1

418. Fatty acid oxidation (n-C16:0)
   ATP + 8 CoA + 7 FAD + 7 H_2O + Hexadecanoate (n-C16:0) + 7 NAD+ => 8 Acetyl-CoA + AMP + 7 FADH2 + 7 H+ + 7 NADH + Diphosphate  (cytosol)
   Genes: WP_056696864.1 and WP_056696868.1

419. Fatty acid oxidation (octadecanoate)
   ATP + 9 CoA + 8 FAD + 8 H_2O + 8 NAD+ + Octadecanoate (n-C18:0) => 9 Acetyl-CoA + AMP + 8 FADH2 + 8 H+ + 8 NADH + Diphosphate  (cytosol)
   Genes: WP_056696864.1 and WP_056696868.1

420. Iron transport from ferric dicitrate via ABC system  periplasm
   ATP [cytosol] + Fe(III)dicitrate [periplasm] + H_2O [cytosol] => ADP [cytosol] + Fe(III)dicitrate [cytosol] + H+ [cytosol] + Phosphate [cytosol]
   Genes: WP_056692906.1 and WP_056693181.1 and WP_082537101.1

421. Ferric dicitrate reductase  fmn
   2 Fe(III)dicitrate + Reduced FMN => 4 Citrate + 2 Iron (II) + FMN C17H19N4O9P + 2 H+  (cytosol)
   Genes: WP_056694069.1

422. Citrate transport out via proton antiport (periplasm)
   Citrate [cytosol] + H+ [periplasm] => Citrate [periplasm] + H+ [cytosol]

423. Citrate transport via sodium symport  periplasm
   Citrate [periplasm] + Sodium [periplasm] => Citrate [cytosol] + Sodium [cytosol]
   Genes: WP_056699319.1 and WP_056699323.1 and WP_082537493.1

424. Citrate transport periplasm
   Citrate [periplasm] => Citrate [cytosol]
   Genes: WP_056699319.1 and WP_056699323.1 and WP_082537493.1

425. Iron transport from ferric-dicitrate via ABC system (periplasm)
   ATP [cytosol] + Fe(III)dicitrate [periplasm] + H_2O [cytosol] => ADP [cytosol] + 2 Citrate [cytosol] + Iron (III) [cytosol] + H+ [cytosol] + Phosphate [cytosol]
   Genes: WP_056697091.1 or (WP_056699216.1 and WP_156382116.1) or (WP_056692906.1 and WP_056693181.1 and WP_082537101.1)

426. Ferric 2,3-dihydroxybenzoylserine transport via ABC system (periplasm)
   ATP [cytosol] + Ferric 2,3-dihydroxybenzoylserine [periplasm] + H_2O [cytosol] => ADP [cytosol] + Ferric 2,3-dihydroxybenzoylserine [cytosol] + H+ [cytosol] + Phosphate [cytosol]
   Genes: (WP_056692906.1 and WP_056697087.1 and WP_056697091.1) or (WP_056697087.1 and WP_056697091.1 and WP_082537382.1)

427. Release of Fe(III) from ferric 2,3-dihydroxybenzoylserine
   Ferric 2,3-dihydroxybenzoylserine => 2,3-dihydroxybenzoylserine + Iron (III)  (cytosol)

428. Iron (III) transport via ABC system (GTP) (periplasm)
   Iron (III) [periplasm] + GTP [cytosol] + H_2O [cytosol] => Iron (III) [cytosol] + GDP [cytosol] + H+ [cytosol] + Phosphate [cytosol]
   Genes: WP_056694796.1

429. Iron (III) transport via ABC system (periplasm to cytoplasm), EC 3.6.3.30
   ATP [cytosol] + Iron (III) [periplasm] + H_2O [cytosol] => ADP [cytosol] + Iron (III) [cytosol] + H+ [cytosol] + Phosphate [cytosol]
   Genes: WP_082537051.1 or (WP_056699182.1 and WP_056699191.1) or (WP_056694539.1 and WP_056694541.1 and WP_082537051.1) or (WP_056694541.1 and WP_056699182.1 and WP_056699191.1)

430. Enterochelin transport2 via ABC system periplasm
   ATP [cytosol] + Enterochelin [cytosol] + H_2O [cytosol] => ADP [cytosol] + Enterochelin [periplasm] + H+ [cytosol] + Phosphate [cytosol]
   Genes: WP_056698498.1 or WP_056699129.1

431. Enterochelin transport (secretion periplasm)
   Enterochelin [periplasm] + H+ [periplasm] => Enterochelin [extracellular space] + H+ [cytosol]
   Genes: WP_156382162.1

432. Fe-enterobactin transport via ABC system (periplasm), EC 3.6.3.34
   ATP [cytosol] + Fe-enterobactin [periplasm] + H_2O [cytosol] => ADP [cytosol] + Fe-enterobactin [cytosol] + H+ [cytosol] + Phosphate [cytosol]
   Genes: (WP_056692906.1 and WP_056697087.1 and WP_056697091.1) or (WP_056697087.1 and WP_056697091.1 and WP_082537382.1)

433. Fe-enterobactin reduction (Fe(III)-unloading)
   FADH2 + 2 Fe-enterobactin => 2 Enterochelin + FAD + 2 Iron (II) + 2 H+  (cytosol)

434. Enterochelin transport (secretion)
   Enterochelin [cytosol] + H+ [periplasm] => Enterochelin [periplasm] + H+ [cytosol]
   Genes: WP_056695120.1

435. Ferroxamine transport via ABC system (periplasm)
   ATP [cytosol] + Generic ferrioxamine-Fe-III [periplasm] + H_2O [cytosol] => ADP [cytosol] + Generic ferrioxamine-Fe-III [cytosol] + H+ [cytosol] + Phosphate [cytosol]
   Genes: (WP_056699216.1 and WP_156382116.1) or (WP_056692906.1 and WP_056693181.1 and WP_082537101.1) or (WP_056699216.1 and WP_156382116.1 and WP_210168396.1)

436. Ferroxamine reductase
   2 Generic ferrioxamine-Fe-III + Reduced FMN => 2 Iron (II) + 2 Ferroxamine minus Fe(3) + FMN C17H19N4O9P + 2 H+  (cytosol)

437. Ferroxamine (minus Fe3) secretion (to periplasm)
   Ferroxamine minus Fe(3) [cytosol] + H+ [periplasm] => Ferroxamine minus Fe(3) [periplasm] + H+ [cytosol]

438. Ferroxamine (minus Fe3) secretion (to extracellular)
   Ferroxamine minus Fe(3) [periplasm] + H+ [periplasm] => Ferroxamine minus Fe(3) [extracellular space] + H+ [cytosol]

439. N formimino L glutamate inimohydrolase
   N-Formimidoyl-L-glutamate + H_2O + H+ => N-Formyl-L-glutamate + Ammonium  (cytosol)
   Genes: WP_056694339.1

440. N Formyl L glutamate amidohydrolase
   N-Formyl-L-glutamate + H_2O => Formate + L-Glutamate + H+  (cytosol)
   Genes: WP_056694334.1

441. Glycerol-2-phosphate phosphatase, EC 3.1.3.19
   Glycerol 2-phosphate + H_2O => Glycerol + Phosphate  (cytosol)
   Genes: WP_056697669.1

442. Sn-glycerol-3-phosphocholine transport via ABC system (periplasm)
   ATP [cytosol] + Sn-Glycero-3-phosphocholine [periplasm] + H_2O [cytosol] => ADP [cytosol] + Sn-Glycero-3-phosphocholine [cytosol] + H+ [cytosol] + Phosphate [cytosol]
   Genes: (WP_056695598.1 and WP_056698010.1 and WP_056698013.1 and WP_056698015.1) or (WP_056698010.1 and WP_056698013.1 and WP_056698015.1 and WP_056698783.1)

443. Sn-glycerol-3-phosphoethanolamine transport via ABC system (periplasm)
   ATP [cytosol] + Sn-Glycero-3-phosphoethanolamine [periplasm] + H_2O [cytosol] => ADP [cytosol] + Sn-Glycero-3-phosphoethanolamine [cytosol] + H+ [cytosol] + Phosphate [cytosol]
   Genes: (WP_056695598.1 and WP_056698010.1 and WP_056698013.1 and WP_056698015.1) or (WP_056698010.1 and WP_056698013.1 and WP_056698015.1 and WP_056698783.1)

444. Sn-glycerol-3-phosphoethanolamine transport via ABC system (periplasm)
   ATP [cytosol] + Sn-Glycero-3-phospho-1-inositol [periplasm] + H_2O [cytosol] => ADP [cytosol] + Sn-Glycero-3-phospho-1-inositol [cytosol] + H+ [cytosol] + Phosphate [cytosol]
   Genes: (WP_056695598.1 and WP_056698010.1 and WP_056698013.1 and WP_056698015.1) or (WP_056698010.1 and WP_056698013.1 and WP_056698015.1 and WP_056698783.1)

445. Sn-glycerol-3-phosphoserine transport via ABC system (periplasm)
   ATP [cytosol] + Glycerophosphoserine [periplasm] + H_2O [cytosol] => ADP [cytosol] + Glycerophosphoserine [cytosol] + H+ [cytosol] + Phosphate [cytosol]
   Genes: (WP_056695598.1 and WP_056698010.1 and WP_056698013.1 and WP_056698015.1) or (WP_056698010.1 and WP_056698013.1 and WP_056698015.1 and WP_056698783.1)

446. Glycerol-3-phosphatase, EC 3.1.3.2, 3.1.3.21
   Glycerol 3-phosphate + H_2O => Glycerol + Phosphate  (cytosol)
   Genes: WP_082537192.1

447. D-galactose transport via ABC system (periplasm), EC 3.6.3.17
   ATP [cytosol] + D-Galactose [periplasm] + H_2O [cytosol] => ADP [cytosol] + D-Galactose [cytosol] + H+ [cytosol] + Phosphate [cytosol]
   Genes: (WP_056688598.1 and WP_156382047.1) or (WP_056688598.1 and WP_056695219.1 and WP_156382047.1) or (WP_056688598.1 and WP_056695219.1 and WP_200944693.1) or (WP_056688598.1 and WP_156381972.1 and WP_156382047.1) or (WP_056693404.1 and WP_056693408.1 and WP_082537129.1) or (WP_056693404.1 and WP_056693410.1 and WP_082537129.1) or (WP_056693404.1 and WP_056693408.1 and WP_056693410.1 and WP_082537129.1)

448. A6PAG
   ATP + D-Galactose => ADP + D-Galactose 6-phosphate + H+  (cytosol)

449. Glyceraldehyde-3-phosphate phosphatase
   Glyceraldehyde 3-phosphate + H_2O => D-Glyceraldehyde + Phosphate  (cytosol)
   Genes: WP_056700014.1

450. GDP-mannose mannosyl hydrolase
   GDP-D-mannose + H_2O => GDP + H+ + D-Mannose  (cytosol)
   Genes: WP_056697253.1

451. Mannitol dehydrogenase, EC 1.1.1.255
   D-Mannitol + NAD+ <=> H+ + D-Mannose + NADH  (cytosol)
   Genes: WP_056697877.1

452. GDP-mannose phyrophosphatase, EC 3.6.1.-, 3.6.1.21
   GDP-D-mannose + H_2O => GMP + 2 H+ + D-Mannose 1-phosphate  (cytosol)
   Genes: WP_056694221.1

453. Gamma-glutamyl-gamma-aminobutyric acid hydrolase, EC 3.5.1.94
   Gamma-glutamyl-gamma aminobutyric acid + H_2O => 4-Aminobutanoate + L-Glutamate  (cytosol)
   Genes: WP_056696036.1

454. D-glucose transport via ABC system (periplasm), EC 3.6.3.17
   ATP [cytosol] + D-Glucose [periplasm] + H_2O [cytosol] => ADP [cytosol] + D-Glucose [cytosol] + H+ [cytosol] + Phosphate [cytosol]
   Genes: WP_056695598.1 or (WP_056688598.1 and WP_156382047.1) or (WP_056688598.1 and WP_056695219.1 and WP_156382047.1) or (WP_056688598.1 and WP_056695219.1 and WP_200944693.1) or (WP_056688598.1 and WP_156381972.1 and WP_156382047.1)

455. Aldose 1-epimerase (glucose)
   D-Glucose (glc__bD[c]) <=> D-Glucose (glc__D[c])  (cytosol)
   Genes: WP_056688103.1

456. GalMr_2
   Alpha D-glucose <=> D-Glucose  (cytosol)
   Genes: WP_056695122.1

457. Glycine betaine CoA thioesterase
   Glycine betaine coenzyme A + H_2O => CoA + Glycine betaine + H+  (cytosol)
   Genes: WP_056690179.1

458. Sn-Glycerol 2-phosphate transport via ABC system (periplasm)
   ATP [cytosol] + Glycerol 2-phosphate [periplasm] + H_2O [cytosol] => ADP [cytosol] + Glycerol 2-phosphate [cytosol] + H+ [cytosol] + Phosphate [cytosol]
   Genes: WP_056695598.1 and WP_056698010.1 and WP_056698013.1 and WP_056698015.1

459. Sn-Glycerol 3-phosphate transport via ABC system (periplasm), EC 3.6.3.20
   ATP [cytosol] + Glycerol 3-phosphate [periplasm] + H_2O [cytosol] => ADP [cytosol] + Glycerol 3-phosphate [cytosol] + H+ [cytosol] + Phosphate [cytosol]
   Genes: (WP_056695598.1 and WP_056698010.1 and WP_056698013.1 and WP_056698015.1) or (WP_056698010.1 and WP_056698013.1 and WP_056698015.1 and WP_056698783.1)

460. Acyl-phosphate:glycerol-3-phosphate acyltransferase (C12:0)
   Dodecanoly-phosphate (n-C12:0) + Glycerol 3-phosphate => 1-dodecanoyl-sn-glycerol 3-phosphate + H+ + Phosphate  (cytosol)
   Genes: WP_056691649.1

461. Acyl-phosphate:glycerol-3-phosphate acyltransferase (C14:1)
   Glycerol 3-phosphate + Tetradecanoyl-phosphate (n-C14:1) => 1-tetradec-7-enoyl-sn-glycerol 3-phosphate + H+ + Phosphate  (cytosol)
   Genes: WP_056691649.1

462. Glycerol 3 phosphate dehydrogenase  menaquinone 7
   Glycerol 3-phosphate + Menaquinone 7 => Dihydroxyacetone phosphate + Menaquinol 7  (cytosol)
   Genes: WP_056699292.1

463. Nitrate reductase
   2 H+ [cytosol] + Menaquinol 7 [cytosol] + Nitrate [cytosol] => H_2O [cytosol] + 2 H+ [extracellular space] + Menaquinone 7 [cytosol] + Nitrite [cytosol]
   Genes: WP_056694664.1

464. GLYCS_II
   H_2O + (R)-S-Lactoylglutathione => Reduced glutathione + H+ + L-Lactate  (cytosol)
   Genes: WP_056695162.1

465. Arsenate reductase, EC 1.20.4.1
   Arsenate + 2 Reduced glutathione + 2 H+ => Arsenite + Oxidized glutathione + H_2O  (cytosol)
   Genes: WP_056688294.1 or WP_056688572.1

466. Arsenite transporter via proton antiport  periplasm
   Arsenite [cytosol] + H+ [periplasm] => Arsenite [periplasm] + H+ [cytosol]
   Genes: WP_056688286.1

467. L Glycinylglutamine  Gly Gln  transport via ABC system  periplasm
   ATP [cytosol] + L glycinylglutamine [periplasm] + H_2O [cytosol] => ADP [cytosol] + L glycinylglutamine [cytosol] + H+ [cytosol] + Phosphate [cytosol]
   Genes: (WP_056688386.1 and WP_056688389.1 and WP_056688395.1 and WP_056688398.1) or (WP_056688386.1 and WP_056688389.1 and WP_056688395.1 and WP_056688398.1 and WP_056698237.1)

468. L Glycinylglutamate  Gly Glu  transport via ABC system  periplasm
   ATP [cytosol] + L glycinylglutamate [periplasm] + H_2O [cytosol] => ADP [cytosol] + L glycinylglutamate [cytosol] + H+ [cytosol] + Phosphate [cytosol]
   Genes: (WP_056688386.1 and WP_056688389.1 and WP_056688395.1 and WP_056688398.1) or (WP_056688386.1 and WP_056688389.1 and WP_056688395.1 and WP_056688398.1 and WP_056698237.1)

469. L Glycinilglycine  Gly Gly  transport via ABC system  periplasm
   ATP [cytosol] + Glycylglycine [periplasm] + H_2O [cytosol] => ADP [cytosol] + Glycylglycine [cytosol] + H+ [cytosol] + Phosphate [cytosol]
   Genes: (WP_056688386.1 and WP_056688389.1 and WP_056688395.1 and WP_056688398.1) or (WP_056688386.1 and WP_056688389.1 and WP_056688395.1 and WP_056688398.1 and WP_056698237.1)

470. L Glycinylmethionine  Gly Met  transport via ABC system  periplasm
   ATP [cytosol] + L Glycinylmethionine [periplasm] + H_2O [cytosol] => ADP [cytosol] + L Glycinylmethionine [cytosol] + H+ [cytosol] + Phosphate [cytosol]
   Genes: (WP_056688386.1 and WP_056688389.1 and WP_056688395.1 and WP_056688398.1) or (WP_056688386.1 and WP_056688389.1 and WP_056688395.1 and WP_056688398.1 and WP_056698237.1)

471. L Glycinilphenylalanin  Gly Phe  transport via ABC system  periplasm
   ATP [cytosol] + Glycylphenylalanine [periplasm] + H_2O [cytosol] => ADP [cytosol] + Glycylphenylalanine [cytosol] + H+ [cytosol] + Phosphate [cytosol]
   Genes: (WP_056688386.1 and WP_056688389.1 and WP_056688395.1 and WP_056688398.1) or (WP_056688386.1 and WP_056688389.1 and WP_056688395.1 and WP_056688398.1 and WP_056698237.1)

472. L Glycinylserine  Gly Ser  transport via ABC system  periplasm
   ATP [cytosol] + L glycinylserine [periplasm] + H_2O [cytosol] => ADP [cytosol] + L glycinylserine [cytosol] + H+ [cytosol] + Phosphate [cytosol]
   Genes: (WP_056688386.1 and WP_056688389.1 and WP_056688395.1 and WP_056688398.1) or (WP_056688386.1 and WP_056688389.1 and WP_056688395.1 and WP_056688398.1 and WP_056698237.1)

473. Glycine transport via ABC system
   ATP [cytosol] + Glycine [extracellular space] + H_2O [cytosol] => ADP [cytosol] + Glycine [cytosol] + H+ [cytosol] + Phosphate [cytosol]
   Genes: WP_056696499.1 or WP_082536906.1

474. Glycine transport via ABC system
   ATP [cytosol] + Glycine [periplasm] + H_2O [cytosol] => ADP [cytosol] + Glycine [cytosol] + H+ [cytosol] + Phosphate [cytosol]
   Genes: WP_056694235.1 or (WP_056693795.1 and WP_056693798.1 and WP_056693803.1 and WP_200944672.1)

475. Reduced glutathione via ABC system (periplasm)
   ATP [cytosol] + Reduced glutathione [periplasm] + H_2O [cytosol] => ADP [cytosol] + Reduced glutathione [cytosol] + H+ [cytosol] + Phosphate [cytosol]
   Genes: (WP_056692786.1 and WP_056696064.1 and WP_056698554.1) or (WP_056692786.1 and WP_056696064.1 and WP_056698113.1 and WP_056698554.1) or (WP_056692786.1 and WP_056696064.1 and WP_056698113.1 and WP_156382045.1)

476. Glutaredoxin reductase, EC 1.8.4.2
   Glutaredoxin (oxidized) + 2 Reduced glutathione => Glutaredoxin (reduced) + Oxidized glutathione  (cytosol)
   Genes: WP_056694022.1 or WP_056696790.1

477. Phosphoadenylyl selenate reductase  glutaredoxin
   3'-Phosphoadenylylselenate + Glutaredoxin (reduced) => Glutaredoxin (oxidized) + 2 H+ + Adenosine 3',5'-bisphosphate + Selenite  (cytosol)
   Genes: WP_056696790.1

478. Selenite transport via diffusion, cytosol
   Selenite [extracellular space] <=> Selenite [cytosol]

479. Adenosine 5  phosphosulfate reductase
   Adenosine 5'-phosphosulfate + Glutaredoxin (reduced) => AMP + Glutaredoxin (oxidized) + 2 H+ + Sulfite  (cytosol)
   Genes: WP_056696790.1

480. Ribonucleoside-diphosphate reductase (ADP) (glutaredoxin)
   ADP + Glutaredoxin (reduced) => DADP + Glutaredoxin (oxidized) + H_2O  (cytosol)
   Genes: WP_056694022.1 or WP_056696790.1

481. Deoxyadenylate kinase, EC 2.7.4.11, 2.7.4.13, 2.7.4.3
   ATP + DAMP <=> ADP + DADP  (cytosol)
   Genes: WP_056691094.1

482. Glutathione transport
   ATP [cytosol] + Reduced glutathione [extracellular space] + H_2O [cytosol] => ADP [cytosol] + Reduced glutathione [cytosol] + H+ [cytosol] + Phosphate [cytosol]
   Genes: WP_056698116.1 or (WP_056687751.1 and WP_200944629.1) or (WP_056698339.1 and WP_156382045.1) or (WP_056698383.1 and WP_200944629.1)

483. GTP amine hydrolysis (spontaneous)
   GTP + H_2O + H+ => Ammonium + XTP  (cytosol)
   Genes: none (spontaneous)

484. R hydroxy acyl CoA thioesterase  C40
   (R)-3-Hydroxybutyryl-CoA + H_2O => (R)-3-Hydroxybutanoate + CoA + H+  (cytosol)
   Genes: WP_056699488.1

485. R 3 Hydroxyacid Acyl CoA Synthetase  C40
   ATP + (R)-3-Hydroxybutanoate + CoA => (R)-3-Hydroxybutyryl-CoA + AMP + Diphosphate  (cytosol)
   Genes: WP_200944779.1

486. 3 hydroxyacyl CoA dehydratase  3 hydroxybutanoyl CoA
   (S)-3-Hydroxybutanoyl-CoA <=> (R)-3-Hydroxybutyryl-CoA  (cytosol)
   Genes: WP_056696864.1

487. L Histidinylglycine  His Gly  transport via ABC system  periplasm
   ATP [cytosol] + H_2O [cytosol] + L histidinylglycine [periplasm] => ADP [cytosol] + H+ [cytosol] + L histidinylglycine [cytosol] + Phosphate [cytosol]
   Genes: (WP_056688386.1 and WP_056688389.1 and WP_056688395.1 and WP_056688398.1) or (WP_056688386.1 and WP_056688389.1 and WP_056688395.1 and WP_056688398.1 and WP_056698237.1)

488. L Histidinylhistidine  His His  transport via ABC system  periplasm
   ATP [cytosol] + H_2O [cytosol] + L histidinylhistidine [periplasm] => ADP [cytosol] + H+ [cytosol] + L histidinylhistidine [cytosol] + Phosphate [cytosol]
   Genes: (WP_056688386.1 and WP_056688389.1 and WP_056688395.1 and WP_056688398.1) or (WP_056688386.1 and WP_056688389.1 and WP_056688395.1 and WP_056688398.1 and WP_056698237.1)

489. Histidinol dehydrogenase (histidine forming)
   H_2O + L-histidinal + NAD+ => 2 H+ + L-Histidine + NADH  (cytosol)
   Genes: WP_056697374.1

490. Histidinal dehydrogenase
   H_2O + L-Histidinal + NAD+ => H+ + L-Histidine + NADH  (cytosol)
   Genes: WP_056698071.1

491. 2 hydroxymuconic semi aldehyde, EC 3.7.1.9
   2-Hydroxymuconate semialdehyde + H_2O => Formate + 2 H+ + 2-Oxopent-4-enoate  (cytosol)

492. 3-phosphohydroxypyruvate phosphatase
   3-Phosphohydroxypyruvate + H_2O => Hydroxypyruvate + Phosphate  (cytosol)
   Genes: WP_056689629.1

493. L-isoleucine transport via ABC system (periplasm)
   ATP [cytosol] + H_2O [cytosol] + L-Isoleucine [periplasm] => ADP [cytosol] + H+ [cytosol] + L-Isoleucine [cytosol] + Phosphate [cytosol]
   Genes: (WP_056687721.1 and WP_056697071.1 and WP_082537392.1) or (WP_056687721.1 and WP_056697071.1 and WP_056697324.1 and WP_082537392.1) or (WP_056693795.1 and WP_056693798.1 and WP_056693803.1 and WP_200944672.1) or (WP_056695171.1 and WP_056697320.1 and WP_056697324.1 and WP_082537392.1) or (WP_056697071.1 and WP_056697320.1 and WP_056697324.1 and WP_082537392.1) or (WP_056687728.1 and WP_056697320.1 and WP_056697322.1 and WP_056697324.1 and WP_056697425.1) or (WP_056691856.1 and WP_056697069.1 and WP_056697071.1 and WP_056697073.1 and WP_056697075.1)

494. Inositol transport in via ABC transport
   ATP [cytosol] + H_2O [cytosol] + Myo-Inositol [extracellular space] => ADP [cytosol] + H+ [cytosol] + Myo-Inositol [cytosol] + Phosphate [cytosol]
   Genes: WP_056693359.1 and WP_056699191.1

495. Isethionate transport via ABC system (periplasm)
   ATP [cytosol] + H_2O [cytosol] + Isethionic acid [periplasm] => ADP [cytosol] + H+ [cytosol] + Isethionic acid [cytosol] + Phosphate [cytosol]
   Genes: WP_056687780.1 or WP_056691824.1 or (WP_056687758.1 and WP_056687761.1) or (WP_056687758.1 and WP_200944628.1) or (WP_056691824.1 and WP_056691825.1) or (WP_056687758.1 and WP_056687761.1 and WP_200944628.1) or (WP_056691824.1 and WP_056691825.1 and WP_156382159.1)

496. Isoamylase
   Branching glycogen 4 units + H_2O => Maltotetraose  (cytosol)
   Genes: WP_056690835.1

497. Maltooligosyltrehalose synthase (maltotetraose)
   Maltotetraose => Maltosyltrehalose  (cytosol)
   Genes: WP_056694250.1

498. Maltooligosyltrehalose trehalohydrolase (maltosyltrehalose)
   H_2O + Maltosyltrehalose => Maltose + Trehalose  (cytosol)
   Genes: WP_056694247.1

499. MNXR86162
   Maltose + Phosphate => H_2O + Maltose 6'-phosphate  (cytosol)
   Genes: WP_082537020.1

500. Isethionate transport via ABC system
   ATP [cytosol] + H_2O [cytosol] + Isethionate [extracellular space] => ADP [cytosol] + H+ [cytosol] + Isethionate [cytosol] + Phosphate [cytosol]
   Genes: WP_056696148.1 and WP_082537317.1

501. FMN dependent monooxygenase  isethionate
   Flavin mononucleotide reduced C17H21N4O9P + Isethionate + O_2 => FMN C17H19N4O9P + Glycolaldehyde + H_2O + H+ + Sulfite  (cytosol)
   Genes: WP_056691833.1

502. L leucylleucine  leuleu  transport via ABC system  periplasm
   ATP [cytosol] + H_2O [cytosol] + Leucylleucine [periplasm] => ADP [cytosol] + H+ [cytosol] + Leucylleucine [cytosol] + Phosphate [cytosol]
   Genes: (WP_056688386.1 and WP_056688389.1 and WP_056688395.1 and WP_056688398.1) or (WP_056688386.1 and WP_056688389.1 and WP_056688395.1 and WP_056688398.1 and WP_056698237.1)

503. MALTHPabc
   ATP [cytosol] + H_2O [cytosol] + Maltoheptaose [extracellular space] => ADP [cytosol] + H+ [cytosol] + Maltoheptaose [cytosol] + Phosphate [cytosol]
   Genes: WP_056693132.1 and WP_056693763.1 and WP_082537139.1

504. Maltooligosyltrehalose synthase (maltoheptaose)
   Maltoheptaose => Maltopentaosyltrehalose  (cytosol)
   Genes: WP_056694250.1

505. Maltooligosyltrehalose trehalohydrolase (maltopentaosyltrehalose)
   H_2O + Maltopentaosyltrehalose => Maltopentaose + Trehalose  (cytosol)

506. Maltooligosyltrehalose synthase (maltopentaose)
   Maltopentaose => Maltotriosyltrehalose  (cytosol)
   Genes: WP_056694250.1

507. Maltooligosyltrehalose trehalohydrolase (maltotriosyltrehalose)
   H_2O + Maltotriosyltrehalose => Maltotriose + Trehalose  (cytosol)

508. Maltotetraose transport via ABC system, EC 3.6.3
   ATP [cytosol] + H_2O [cytosol] + Maltotetraose [extracellular space] => ADP [cytosol] + H+ [cytosol] + Maltotetraose [cytosol] + Phosphate [cytosol]
   Genes: WP_056692364.1

509. Maltose transport via ABC system (periplasm), EC 3.6.3.19
   ATP [cytosol] + H_2O [cytosol] + Maltose [periplasm] => ADP [cytosol] + H+ [cytosol] + Maltose [cytosol] + Phosphate [cytosol]
   Genes: WP_056693765.1 or WP_056698783.1

510. Mannase
   H_2O + Mannobiose (beta-1,4) => 2 D-Mannose  (cytosol)

511. Mannase
   H_2O + Mannotriose (beta-1,4) => D-Mannose + Mannobiose (beta-1,4)  (cytosol)

512. Mannobiose transport via ABC transporter
   ATP [cytosol] + H_2O [cytosol] + Mannobiose (beta-1,4) [extracellular space] => ADP [cytosol] + H+ [cytosol] + Mannobiose (beta-1,4) [cytosol] + Phosphate [cytosol]
   Genes: WP_200944659.1

513. MECDPDH4E
   2-C-methyl-D-erythritol 2,4-cyclodiphosphate + Reduced ferredoxin + H+ <=> Oxidized ferredoxin + 1-hydroxy-2-methyl-2-(E)-butenyl 4-diphosphate + H_2O  (cytosol)
   Genes: WP_056694940.1

514. D-methionine transport via ABC system (periplasm)
   ATP [cytosol] + H_2O [cytosol] + D-Methionine [periplasm] => ADP [cytosol] + H+ [cytosol] + D-Methionine [cytosol] + Phosphate [cytosol]
   Genes: WP_056696444.1 or (WP_056691814.1 and WP_056696444.1) or (WP_056693000.1 and WP_056693004.1 and WP_082537107.1)

515. L methionine S oxide transport via ABC system
   ATP [cytosol] + H_2O [cytosol] + L Methionine S oxide [extracellular space] => ADP [cytosol] + H+ [cytosol] + L Methionine S oxide [cytosol] + Phosphate [cytosol]
   Genes: WP_056687751.1

516. L methionine S oxide reductase  trdrd, EC 1.8.4.13, 1.8.4.14
   L Methionine S oxide + Reduced thioredoxin => H_2O + L-Methionine + Oxidized thioredoxin  (cytosol)
   Genes: WP_056688519.1

517. L-methionine transport via ABC system (periplasm)
   ATP [cytosol] + H_2O [cytosol] + L-Methionine [periplasm] => ADP [cytosol] + H+ [cytosol] + L-Methionine [cytosol] + Phosphate [cytosol]
   Genes: WP_056696444.1 or (WP_056691814.1 and WP_056696444.1) or (WP_056693000.1 and WP_056693004.1 and WP_082537107.1) or (WP_056693795.1 and WP_056693798.1 and WP_056693803.1 and WP_200944672.1)

518. L-methionine tranport out via proton antiport (periplasm)
   H+ [periplasm] + L-Methionine [cytosol] => H+ [cytosol] + L-Methionine [periplasm]
   Genes: WP_162246006.1

519. Mannose 6-phosphate phosphatase
   H_2O + D-Mannose 6-phosphate => D-Mannose + Phosphate  (cytosol)
   Genes: WP_056697795.1 or WP_056700014.1

520. T06232b, EC 3.6.3.29
   ATP [cytosol] + H_2O [cytosol] + Molybdate [cytosol] => ADP [cytosol] + H+ [cytosol] + Molybdate [extracellular space] + Phosphate [cytosol]

Subsystem: G